Cardiolipin Biosynthesis CL(14:1(11Z)/16:0/20:1(11Z)/20:1(13Z)) (PW010050)

Organism: Saccharomyces cerevisiae S288C
Source: YMDB

Reactions of these enzymes among the pathway's metabolites
1. PA(14:1(11Z)/16:0) + Hydrogen Ion + Cytidine triphosphate => Pyrophosphate + CDP-DG(14:1(11Z)/16:0); enzyme: Phosphatidate cytidylyltransferase (CDS1), Phosphatidate cytidylyltransferase, mitochondrial (TAM41)
2. CDP-DG(14:1(11Z)/16:0) + Glycerol 3-phosphate => PGP(14:1(11Z)/16:0) + Hydrogen Ion + Cytidine monophosphate; enzyme: CDP-diacylglycerol--glycerol-3-phosphate 3-phosphatidyltransferase (PGS1)
3. PGP(14:1(11Z)/16:0) + Water => Phosphate + PG(14:1(11Z)/16:0); enzyme: Phosphatidylglycerophosphatase GEP4, mitochondrial (GEP4)
4. PG(14:1(11Z)/16:0) + CDP-DG(20:1(11Z)/20:1(13Z)) => Cytidine monophosphate + Hydrogen Ion + CL(14:1(11Z)/16:0/20:1(11Z)/20:1(13Z)); enzyme: Cardiolipin synthase (CRD1)
5. CL(14:1(11Z)/16:0/20:1(11Z)/20:1(13Z)) => 1-MLCL(0:0/16:0/16:0/16:0); enzyme: Cld1p (N1P9W4)
6. 2-MLCL(16:0/16:0/16:0/0:0) => CL(14:1(11Z)/16:0/20:1(11Z)/20:1(13Z)); enzyme: Taz1p (N1NWI7)

Proteins
Probable 1-acyl-sn-glycerol-3-phosphate acyltransferase (SLC1, YDL052C, P33333); Glycerol-3-phosphate O-acyltransferase 1 (GPT1, YBL011W, P32784); Glycerol-3-phosphate O-acyltransferase 2 (GPT2, YKR067W, P36148); Lysophospholipid acyltransferase (ALE1, YOR175C, Q08548); CDP-diacylglycerol--glycerol-3-phosphate 3-phosphatidyltransferase (PGS1, YCL004W, P25578); Phosphatidate cytidylyltransferase (CDS1, YBR029C, P38221); Cardiolipin synthase (CRD1, YDL142C, Q07560); Lipase 5 (TGL5, YOR081C, Q12043); Lipase 4 (TGL4, YKR089C, P36165); Phosphatidylglycerophosphatase GEP4, mitochondrial (GEP4, YHR100C, P38812); Taz1p (N1NWI7); Cld1p (N1P9W4); Mitochondrial distribution and morphology protein 35 (MDM35, YKL053C-A, O60200); Mitochondrial distribution and morphology protein 10 (MDM10, YAL010C, P18409); Maintenance of mitochondrial morphology protein 1 (MMM1, YLL006W, P41800); Mitochondrial distribution and morphology protein 34 (MDM34, YGL219C, P53083); Phosphatidate cytidylyltransferase, mitochondrial (TAM41, YGR046W, P53230); Protein UPS1, mitochondrial (UPS1, YLR193C, Q05776); Lysophosphatidic acid:oleoyl-CoA acyltransferase 1 (LOA1, YPR139C, Q06508); Mitochondrial distribution and morphology protein 12 (MDM12, YOL009C, Q92328)

Metabolites
Coenzyme A; Glycerol 3-phosphate; Pyrophosphate; LPA(16:0/0:0); Cytidine triphosphate; Palmityl-CoA; Dihydroxyacetone phosphate; Cytidine monophosphate; NADPH; NADP; hexadec-2-enoyl-CoA; palmitoyl-CoA; hydron; water; phosphate; PA(16:0/16:1(9Z)); CL(14:1(11Z)/16:0/20:1(11Z)/20:1(13Z)); 1-MLCL(0:0/16:0/16:0/16:0); 2-MLCL(16:0/16:0/16:0/0:0); CDP-DG(14:1(11Z)/16:0); CDP-DG(20:1(11Z)/20:1(13Z)); PA(14:1(11Z)/16:0); PGP(14:1(11Z)/16:0); PG(14:1(11Z)/16:0); Glycerone phosphate